Aminosugar metabolism in Bifidobacterium longum infantis 157F-NC
Subsystem of AGORA 1.03 Bifidobacterium longum infantis 157F-NC, a genome-scale metabolic model of Bifidobacterium longum infantis 157F-NC. It holds 9 reactions and 11 genes.

- N-acetyl-D-glucosamine 6-phosphate(2-) + H2O -> acetate + D-Glucosamine 6-phosphate in the cytosol. N-Acetylglucosamine-6-Phosphate Deacetylase (EC 3.5.1.25), encoded by 565040.3.peg.1330.
- D-Glucosamine 6-phosphate + H2O -> D-Fructose 6-phosphate + Ammonium in the cytosol. Glucosamine-6-Phosphate Deaminase (EC 3.5.99.6), encoded by 565040.3.peg.1331.
- D-Fructose 6-phosphate + L-glutamine -> D-Glucosamine 6-phosphate + L-glutamate(1-) in the cytosol. Glutamine-Fructose-6-Phosphate Transaminase (EC 2.6.1.16), encoded by 565040.3.peg.466.
- N,N-diacetylchitobiose + H2O <-> 2 N-acetyl-D-glucosamine in the cytosol. Hexosaminidase (EC 3.2.1.52), encoded by 565040.3.peg.1342 or 565040.3.peg.625.
- N-acetyl-D-glucosamine <-> N-acetyl-D-mannosamine in the cytosol. N-Acetylglucosamine 2-Epimerase (EC 5.1.3.8), encoded by 565040.3.peg.1337.
- N-Acetyl-D-glucosamine 1-phosphate + H+ + UTP -> Diphosphate + UDP-N-acetyl-alpha-D-glucosamine(2-) in the cytosol. UDP-N-Acetylglucosamine Diphosphorylase (EC 2.7.7.23), encoded by 565040.3.peg.688.
- UDP-N-acetyl-alpha-D-glucosamine(2-) <-> UDP-N-acetyl-D-galactosamine(2-) in the cytosol. UDP-N-Acetylglucosamine 4-Epimerase (EC 5.1.3.2, 5.1.3.7), encoded by 565040.3.peg.1698 or 565040.3.peg.1726.
- Phosphoenolpyruvate + UDP-N-acetyl-alpha-D-glucosamine(2-) <-> phosphate + UDP-N-acetyl-3-O-(1-carboxyvinyl)-D-glucosamine in the cytosol. UDP-N-acetylglucosamine 1-carboxyvinyltransferase (EC 2.5.1.7), encoded by 565040.3.peg.1883.
- UDP-D-galactose(2-) -> UDP-D-galacto-1,4-furanose in the cytosol. UDPgalactopyranose mutase (EC 5.4.99.9), encoded by 565040.3.peg.1908.

Genes: 565040.3.peg.1337, 565040.3.peg.1330, 565040.3.peg.1342, 565040.3.peg.625, 565040.3.peg.1331, 565040.3.peg.466, 565040.3.peg.1698, 565040.3.peg.1726, 565040.3.peg.1883, 565040.3.peg.688, 565040.3.peg.1908